Methane metabolism in Lactobacillus reuteri mlc3
Subsystem of AGORA2 Lactobacillus reuteri mlc3, a genome-scale metabolic model of Lactobacillus reuteri mlc3, version 2.01. It holds 3 reactions and 4 genes.
Reactions are grouped by the subsystem they have in other AGORA2 strains.

- D-arabino-6-Phospho-hex-3-ulose <=> D-Fructose 6-phosphate in the cytoplasm. 6-phospho-3-hexuloisomerase (EC 5.3.1.27), encoded by ECM_RS0101120 or WP_019252006.1 or WP_019251319.1.
- alpha,beta-Dihydroxyethyl-ThDP + formaldehyde <=> glycerone + H+ + Thiamine diphosphate in the cytoplasm. alpha,beta-Dihydroxyethyl-TPP:formaldehyde glycolaldehydetransferase, encoded by WP_019252716.1.
- formaldehyde + D-xylulose 5-phosphate(2-) <=> glycerone + Glyceraldehyde 3-phosphate in the cytoplasm. D-Xylulose-5-phosphate:formaldehyde glycolaldehydetransferase, encoded by WP_019252716.1.

Genes: ECM_RS0101120, WP_019252006.1, WP_019251319.1, WP_019252716.1